Transport, extracellular in Staphylococcus aureus subsp aureus 091751 (part 2 of 2)
Subsystem of AGORA2 Staphylococcus aureus subsp aureus 091751, a genome-scale metabolic model of Staphylococcus aureus subsp aureus 091751, version 2.01. It holds 180 reactions and 142 genes.

86. Glycyl-L-methionine transport via ABC system
   ATP [cytosol] + Glycyl-L-methionine [extracellular space] + H2O [cytosol] => ADP [cytosol] + Glycyl-L-methionine [cytosol] + H+ [cytosol] + phosphate [cytosol]
   Genes: (S091751_RS10240 or S091751_RS10220) or (S091751_RS10250 or S091751_RS10210) or (S091751_RS10215 or S091751_RS10235) or S091751_RS16715 or (S091751_RS07695 or S091751_RS10230 or S091751_RS10225)

87. Glycyl-L-phenylalanine transport via ABC system
   ATP [cytosol] + Glycylphenylalanine [extracellular space] + H2O [cytosol] => ADP [cytosol] + Glycylphenylalanine [cytosol] + H+ [cytosol] + phosphate [cytosol]
   Genes: (S091751_RS10240 or S091751_RS10220) or (S091751_RS10250 or S091751_RS10210) or (S091751_RS10215 or S091751_RS10235) or S091751_RS16715 or (S091751_RS10225 or S091751_RS07695 or S091751_RS10230)

88. Glycyl-L-proline transport via ABC system
   ATP [cytosol] + Glycylproline [extracellular space] + H2O [cytosol] => ADP [cytosol] + Glycylproline [cytosol] + H+ [cytosol] + phosphate [cytosol]
   Genes: (S091751_RS10220 or S091751_RS10240) or (S091751_RS10250 or S091751_RS10210) or (S091751_RS10215 or S091751_RS10235) or S091751_RS16715 or (S091751_RS10230 or S091751_RS07695 or S091751_RS10225)

89. Glycyl-L-tyrosine transport via ABC system
   ATP [cytosol] + Glycyl-L-tyrosine [extracellular space] + H2O [cytosol] => ADP [cytosol] + Glycyl-L-tyrosine [cytosol] + H+ [cytosol] + phosphate [cytosol]
   Genes: (S091751_RS10240 or S091751_RS10220) or (S091751_RS10210 or S091751_RS10250) or (S091751_RS10235 or S091751_RS10215) or S091751_RS16715 or (S091751_RS10225 or S091751_RS10230 or S091751_RS07695)

90. Glycine Reversible Transport via Proton Symport
   Glycine [extracellular space] + H+ [extracellular space] <=> Glycine [cytosol] + H+ [cytosol]
   Genes: 1137129.3.1050_7.peg or 1137129.3.2514_7.peg

91. H2O Transport via Diffusion
   H2O [extracellular space] <=> H2O [cytosol]

92. h2s transport (diffusion)
   Hydrogen sulfide [extracellular space] <=> Hydrogen sulfide [cytosol]

93. Heme transport via ABC system, EC 3.6.3.41
   ATP [cytosol] + H2O [cytosol] + Protoheme [extracellular space] => ADP [cytosol] + H+ [cytosol] + Protoheme [cytosol] + phosphate [cytosol]
   Genes: (S091751_RS13840 or S091751_RS12500 or S091751_RS12605) and S091751_RS12600 and S091751_RS12595

94. Mercury (Hg+2) ABC transporter
   ATP [cytosol] + H2O [cytosol] + Hg2+ [cytosol] => ADP [cytosol] + H+ [cytosol] + Hg2+ [extracellular space] + phosphate [cytosol]
   Genes: S091751_RS05005

95. Transport of L-Histidine by Y+ Transporter
   L-histidine [cytosol] <=> L-histidine [extracellular space]
   Genes: 1137129.3.1571_16.peg

96. L-isoleucine reversible transport via proton symport
   H+ [extracellular space] + L-isoleucine [extracellular space] <=> H+ [cytosol] + L-isoleucine [cytosol]
   Genes: S091751_RS07460 or S091751_RS17730 or S091751_RS11170

97. Inosine Transport in via Proton Symport, Reversible
   H+ [extracellular space] + Inosine [extracellular space] <=> H+ [cytosol] + Inosine [cytosol]
   Genes: S091751_RS05510

98. Lactose transport via PEP:Pyr PTS, EC 2.8.3.1
   Lactose [extracellular space] + Phosphoenolpyruvate [cytosol] => Lactose 6-phosphate [cytosol] + Pyruvate [cytosol]
   Genes: S091751_RS06015 or S091751_RS06010 or S091751_RS06015

99. L-leucine reversible transport via proton symport
   H+ [extracellular space] + L-leucine [extracellular space] <=> H+ [cytosol] + L-leucine [cytosol]
   Genes: S091751_RS17730 or S091751_RS07460 or S091751_RS11170

100. L-lysine transport out via proton antiport (cytoplasm to extracellular)
   H+ [extracellular space] + L-lysine [cytosol] => H+ [cytosol] + L-lysine [extracellular space]
   Genes: S091751_RS12880

101. L-Lactate Reversible Transport via Proton Symport
   H+ [extracellular space] + L-lactate [extracellular space] <=> H+ [cytosol] + L-lactate [cytosol]
   Genes: S091751_RS17215 or S091751_RS05480

102. na1[c]/malate symporter
   L-malate [extracellular space] + Sodium [extracellular space] <=> L-malate [cytosol] + Sodium [cytosol]
   Genes: S091751_RS10900

103. L-malate reversible transport via proton symport
   H+ [extracellular space] + L-malate [extracellular space] <=> H+ [cytosol] + L-malate [cytosol]
   Genes: S091751_RS10900

104. maltohexaose transport via ABC system
   ATP [cytosol] + H2O [cytosol] + Maltohexaose [extracellular space] => ADP [cytosol] + H+ [cytosol] + Maltohexaose [cytosol] + phosphate [cytosol]
   Genes: S091751_RS07595 or S091751_RS07600 or S091751_RS07585 or S091751_RS07590

105. Maltotriose transport via ABC system, EC 3.6.3
   ATP [cytosol] + H2O [cytosol] + maltotriose [extracellular space] => ADP [cytosol] + H+ [cytosol] + maltotriose [cytosol] + phosphate [cytosol]
   Genes: S091751_RS07590 and S091751_RS07595 and S091751_RS07585 and S091751_RS07600

106. maltose transport via ABC system, EC 3.6.3.19
   ATP [cytosol] + H2O [cytosol] + Maltose [extracellular space] => ADP [cytosol] + H+ [cytosol] + Maltose [cytosol] + phosphate [cytosol]
   Genes: S091751_RS07585 or S091751_RS07585 or (S091751_RS07600 and S091751_RS07595 and S091751_RS07590)

107. maltose transport via PEP:Pyr PTS
   Maltose [extracellular space] + Phosphoenolpyruvate [cytosol] => Maltose 6-phosphate [cytosol] + Pyruvate [cytosol]
   Genes: S091751_RS07720 and S091751_RS13145 and unknown gene and S091751_RS07720

108. Mannose-6-phosphate transport via phosphate antiport
   D-Mannose 6-phosphate [extracellular space] + 2 phosphate [cytosol] => D-Mannose 6-phosphate [cytosol] + 2 phosphate [extracellular space]
   Genes: S091751_RS07625

109. mannose transport via ABC transporter
   ATP [cytosol] + H2O [cytosol] + D-Mannose [extracellular space] => ADP [cytosol] + H+ [cytosol] + D-Mannose [cytosol] + phosphate [cytosol]

110. D-mannose transport via PEP:Pyr PTS
   D-Mannose [extracellular space] + Phosphoenolpyruvate [cytosol] => D-Mannose 6-phosphate [cytosol] + Pyruvate [cytosol]
   Genes: S091751_RS09135 and unknown gene and S091751_RS13145 and S091751_RS09135 and S091751_RS09135

111. L-methionyl-L-alanine transport via ABC system
   ATP [cytosol] + H2O [cytosol] + L-methionyl-L-alanine [extracellular space] => ADP [cytosol] + H+ [cytosol] + L-methionyl-L-alanine [cytosol] + phosphate [cytosol]
   Genes: (S091751_RS10240 or S091751_RS10220) or (S091751_RS10250 or S091751_RS10210) or (S091751_RS10215 or S091751_RS10235) or S091751_RS16715 or (S091751_RS10225 or S091751_RS10230 or S091751_RS07695)

112. D-methionine transport via ABC system
   ATP [cytosol] + H2O [cytosol] + D-Methionine [extracellular space] => ADP [cytosol] + H+ [cytosol] + D-Methionine [cytosol] + phosphate [cytosol]
   Genes: (S091751_RS14495 or S091751_RS16100) and unknown gene and (S091751_RS14500 or S091751_RS16105)

113. L-methionine S-oxide transport via ABC system
   ATP [cytosol] + H2O [cytosol] + L-Methionine Sulfoxide [extracellular space] => ADP [cytosol] + H+ [cytosol] + L-Methionine Sulfoxide [cytosol] + phosphate [cytosol]
   Genes: (S091751_RS14495 or S091751_RS16100) and unknown gene and (S091751_RS16105 or S091751_RS14500)

114. L-methionine R-oxide transport via ABC system
   ATP [cytosol] + H2O [cytosol] + L-methionine-R-sulfoxide [extracellular space] => ADP [cytosol] + H+ [cytosol] + L-methionine-R-sulfoxide [cytosol] + phosphate [cytosol]
   Genes: unknown gene and (S091751_RS14495 or S091751_RS16100) and (S091751_RS14500 or S091751_RS16105)

115. L-methionine transport via ABC system
   ATP [cytosol] + H2O [cytosol] + L-methionine [extracellular space] => ADP [cytosol] + H+ [cytosol] + L-methionine [cytosol] + phosphate [cytosol]
   Genes: 1137129.3.1295_28.peg or 1137129.3.1297_26.peg or 1137129.3.2030_23.peg or 1137129.3.2031_24.peg or 1137129.3.2032_25.peg or 1137129.3.2357_23.peg

116. L-methionine reversible transport via proton symport
   H+ [extracellular space] + L-methionine [extracellular space] <=> H+ [cytosol] + L-methionine [cytosol]
   Genes: 1137129.3.1581.peg

117. Menaquinone Secretion/ Uptake (Menaquinone 8)
   Menaquinone 8 [cytosol] <=> Menaquinone 8 [extracellular space]

118. mannitol transport via PEP:Pyr PTS
   D-Mannitol [extracellular space] + Phosphoenolpyruvate [cytosol] => D-Mannitol 1-phosphate [cytosol] + Pyruvate [cytosol]
   Genes: S091751_RS09345 and S091751_RS09355 and unknown gene and S091751_RS09345 and S091751_RS13145

119. manganese transport via ABC system, EC 3.6.3.35
   ATP [cytosol] + H2O [cytosol] + Mn2+ [extracellular space] => ADP [cytosol] + H+ [cytosol] + Mn2+ [cytosol] + phosphate [cytosol]
   Genes: unknown gene and S091751_RS11970 and S091751_RS11980 and S091751_RS11975

120. manganese transport in via proton symport
   H+ [extracellular space] + Mn2+ [extracellular space] => H+ [cytosol] + Mn2+ [cytosol]
   Genes: S091751_RS13250

121. Menaquinone 7 secretion
   Menaquinone 7 [cytosol] => Menaquinone 7 [extracellular space]

122. Nicotinic acid transport by proton symport reversible
   H+ [cytosol] + Nicotinate [cytosol] <=> H+ [extracellular space] + Nicotinate [extracellular space]

123. sodium transport out via proton antiport
   H+ [extracellular space] + Sodium [cytosol] => H+ [cytosol] + Sodium [extracellular space]
   Genes: (S091751_RS16855 or S091751_RS11985 or S091751_RS13720) or ((S091751_RS16855 or S091751_RS13720 or S091751_RS11985) and S091751_RS12145)

124. Nicotinamide transport by proton symport reversible
   H+ [cytosol] + Nicotinamide [cytosol] <=> H+ [extracellular space] + Nicotinamide [extracellular space]

125. Transport of Ammonium ion, EC 3.2.1.18
   Ammonium [extracellular space] <=> Ammonium [cytosol]

126. nickel transport via ABC system, EC 3.6.3.24
   ATP [cytosol] + H2O [cytosol] + nickel [extracellular space] => ADP [cytosol] + H+ [cytosol] + nickel [cytosol] + phosphate [cytosol]
   Genes: S091751_RS10915

127. nitrate transport in via proton symport
   H+ [extracellular space] + Nitrate [extracellular space] => H+ [cytosol] + Nitrate [cytosol]
   Genes: S091751_RS17115

128. nitrate transport in via nitrite antiport
   Nitrite [cytosol] + Nitrate [extracellular space] => Nitrite [extracellular space] + Nitrate [cytosol]
   Genes: 1137129.3.2564_15.peg

129. O2 transport in via diffusion
   O2 [extracellular space] => O2 [cytosol]

130. Lead (Pb+2) ABC transporter
   ATP [cytosol] + H2O [cytosol] + Lead [cytosol] => ADP [cytosol] + H+ [cytosol] + Lead [extracellular space] + phosphate [cytosol]
   Genes: S091751_RS05005

131. pimelate transport via diffusion, reversible
   Pimelate [extracellular space] <=> Pimelate [cytosol]

132. phosphate transport via ABC system, EC 3.6.3.27
   ATP [cytosol] + H2O [cytosol] + phosphate [extracellular space] => ADP [cytosol] + H+ [cytosol] + 2 phosphate [cytosol]
   Genes: S091751_RS14120 and S091751_RS14130 and S091751_RS14125 and S091751_RS14135

133. PIt6b irreversible
   H+ [extracellular space] + phosphate [extracellular space] => H+ [cytosol] + phosphate [cytosol]
   Genes: S091751_RS11815

134. PIt7ir
   3 Sodium [extracellular space] + phosphate [extracellular space] => 3 Sodium [cytosol] + phosphate [cytosol]
   Genes: S091751_RS05455

135. Pantothenate sodium symporter
   Sodium [extracellular space] + (R)-Pantothenate [extracellular space] => Sodium [cytosol] + (R)-Pantothenate [cytosol]
   Genes: 1137129.3.800_1.peg

136. Diphosphate export via proton symport
   H+ [cytosol] + Diphosphate [cytosol] => H+ [extracellular space] + Diphosphate [extracellular space]
   Genes: S091751_RS11815

137. Transport of Proline via Pat4
   L-proline [extracellular space] <=> L-proline [cytosol]
   Genes: S091751_RS04670

138. L proline transport in via proton symport
   H+ [extracellular space] + L-proline [extracellular space] => H+ [cytosol] + L-proline [cytosol]
   Genes: S091751_RS04670

139. Na+/Proline-L Symporter
   Sodium [extracellular space] + L-proline [extracellular space] => Sodium [cytosol] + L-proline [cytosol]
   Genes: S091751_RS08425

140. Putrescine-ABC transport, EC 3.6.3.31
   ATP [cytosol] + H2O [cytosol] + Putrescine [extracellular space] => ADP [cytosol] + H+ [cytosol] + phosphate [cytosol] + Putrescine [cytosol]
   Genes: unknown gene and S091751_RS13230 and unknown genes and S091751_RS13235 and S091751_RS13225 and S091751_RS13220

141. riboflavin transport in via proton symport reversible
   H+ [extracellular space] + Riboflavin [extracellular space] <=> H+ [cytosol] + Riboflavin [cytosol]
   Genes: S091751_RS04605

142. salicin transport via PEP:Pyr PTS
   Phosphoenolpyruvate [cytosol] + Salicin [extracellular space] => Pyruvate [cytosol] + Salicin 6-phosphate [cytosol]
   Genes: unknown genes and S091751_RS13145 and unknown genes

143. D sorbitol transport via PEPPyr PTS
   Phosphoenolpyruvate [cytosol] + D-glucitol [extracellular space] => Pyruvate [cytosol] + D-Sorbitol 6-phosphate [cytosol]
   Genes: unknown genes and S091751_RS13145 and unknown gene

144. L-serine reversible transport via proton symport
   H+ [extracellular space] + L-serine [extracellular space] <=> H+ [cytosol] + L-serine [cytosol]
   Genes: S091751_RS16860 or S091751_RS09640

145. Siroheme transport via ABC system
   ATP [cytosol] + H2O [cytosol] + Siroheme [extracellular space] => ADP [cytosol] + H+ [cytosol] + phosphate [cytosol] + Siroheme [cytosol]

146. sulfate transport in via proton symport
   H+ [extracellular space] + sulfate [extracellular space] <=> H+ [cytosol] + sulfate [cytosol]

147. spermidine transport via ABC system, EC 3.6.3.31
   ATP [cytosol] + H2O [cytosol] + Spermidine [extracellular space] => ADP [cytosol] + H+ [cytosol] + phosphate [cytosol] + Spermidine [cytosol]
   Genes: S091751_RS13220 and S091751_RS13235 and unknown gene and S091751_RS13225 and S091751_RS13230 and unknown genes

148. succinate transport via proton symport
   H+ [extracellular space] + Succinate [extracellular space] <=> H+ [cytosol] + Succinate [cytosol]

149. sucrose transport via PEP:Pyr PTS, EC 2.7.1.69
   Phosphoenolpyruvate [cytosol] + Sucrose [extracellular space] => Pyruvate [cytosol] + Sucrose 6-phosphate [cytosol]
   Genes: S091751_RS17155 and unknown gene and S091751_RS13145 and S091751_RS17155

150. Thymidine Transport in via Proton Symport Reversible
   H+ [extracellular space] + Thymidine [extracellular space] <=> H+ [cytosol] + Thymidine [cytosol]
   Genes: S091751_RS05510

151. Thymidine Transport in via Sodium Symport
   Sodium [extracellular space] + Thymidine [extracellular space] => Sodium [cytosol] + Thymidine [cytosol]
   Genes: S091751_RS17690

152. Trimethylamine N-oxide transport via proton symport, reversible
   H+ [extracellular space] + Trimethylamine N-oxide [extracellular space] <=> H+ [cytosol] + Trimethylamine N-oxide [cytosol]

153. Trimethylamine transport via proton symport, reversible
   H+ [extracellular space] + trimethylamine [extracellular space] <=> H+ [cytosol] + trimethylamine [cytosol]

154. trehalose transport via PEP:Pyr PTS, EC 2.7.1.69
   Phosphoenolpyruvate [cytosol] + Trehalose [extracellular space] => Pyruvate [cytosol] + alpha,alpha-Trehalose 6-phosphate [cytosol]
   Genes: S091751_RS16155 and S091751_RS13145 and unknown gene and S091751_RS16155

155. uracil transport in via proton symport
   H+ [extracellular space] + uracil [extracellular space] => H+ [cytosol] + uracil [cytosol]
   Genes: S091751_RS10545

156. Urea Transport via Facilitate Diffusion
   Urea [extracellular space] <=> Urea [cytosol]
   Genes: S091751_RS14765

157. Uridine Transport in via Proton Symport Reversible
   H+ [extracellular space] + Uridine [extracellular space] <=> H+ [cytosol] + Uridine [cytosol]
   Genes: S091751_RS05510

158. Uridine Transport in via Sodium Symport
   Sodium [extracellular space] + Uridine [extracellular space] => Sodium [cytosol] + Uridine [cytosol]
   Genes: S091751_RS17690

159. L-valine reversible transport via proton symport
   H+ [extracellular space] + L-valine [extracellular space] <=> H+ [cytosol] + L-valine [cytosol]
   Genes: S091751_RS11170 or S091751_RS07460 or S091751_RS17730

160. xanthine transport in via proton symport
   H+ [extracellular space] + Xanthine [extracellular space] => H+ [cytosol] + Xanthine [cytosol]
   Genes: 1137129.3.872.peg

161. zinc transport via ABC system, EC 3.6.3.5
   ATP [cytosol] + H2O [cytosol] + Zinc [extracellular space] => ADP [cytosol] + H+ [cytosol] + phosphate [cytosol] + Zinc [cytosol]
   Genes: S091751_RS06915 and unknown gene and S091751_RS06910

162. Major Facilitator (Mfs) Tcdb:2.A.18.6.3
   L-glutamate [extracellular space] + Sodium [extracellular space] => L-glutamate [cytosol] + Sodium [cytosol]
   Genes: S091751_RS17325

163. Free Diffusion
   formaldehyde [extracellular space] <=> formaldehyde [cytosol]

164. Major Facilitator(MFS) TCDB:2.A.1.14.6
   Chloride [extracellular space] <=> Chloride [cytosol]

165. Adenosylcobalamin transport via ABC system
   Adenosylcobalamin [extracellular space] + ATP [cytosol] + H2O [cytosol] => Adenosylcobalamin [cytosol] + ADP [cytosol] + H+ [cytosol] + phosphate [cytosol]
   Genes: 1137129.3.1543_55.peg or 1137129.3.1651_55.peg

166. Release of B12 by SIMPle Diffusion
   Adenosylcobalamin [cytosol] => Adenosylcobalamin [extracellular space]

167. Cob(1)alamin transport via ABC system, EC 3.6.3.33
   ATP [cytosol] + Cob(I)alamin [extracellular space] + H2O [cytosol] => ADP [cytosol] + Cob(I)alamin [cytosol] + H+ [cytosol] + phosphate [cytosol]

168. Cobalamin secretion
   Cob(I)alamin [cytosol] => Cob(I)alamin [extracellular space]

169. Copper transport via ABC system, EC 3.6.3.4
   ATP [cytosol] + Cu2+ [extracellular space] + H2O [cytosol] => ADP [cytosol] + Cu2+ [cytosol] + H+ [cytosol] + phosphate [cytosol]
   Genes: S091751_RS05005

170. Copper export via ATPase, EC 3.6.3, 3.6.3.4
   ATP [cytosol] + Cu2+ [cytosol] + H2O [cytosol] => ADP [cytosol] + Cu2+ [extracellular space] + H+ [cytosol] + phosphate [cytosol]
   Genes: S091751_RS05005

171. H+/K+ Gastric/Non-Gastric P-ATPase And ABC ATPase, EC 3.6.3.10, 3.6.3.12
   ATP [cytosol] + H2O [cytosol] + potassium [extracellular space] => ADP [cytosol] + H+ [extracellular space] + potassium [cytosol] + phosphate [cytosol]
   Genes: S091751_RS15470 or S091751_RS15475 or S091751_RS15465

172. potassium transport via uniport reversible (facilitated diffusion)
   potassium [extracellular space] <=> potassium [cytosol]

173. potassium proton antiporter irreversible
   H+ [extracellular space] + potassium [cytosol] => H+ [cytosol] + potassium [extracellular space]
   Genes: S091751_RS13165

174. ammonium transport out via K+ antiport
   potassium [cytosol] + Ammonium [extracellular space] => potassium [extracellular space] + Ammonium [cytosol]
   Genes: S091751_RS06610

175. magnesium transport via ABC system, EC 3.6.3.2
   ATP [cytosol] + H2O [cytosol] + magnesium [extracellular space] => ADP [cytosol] + H+ [cytosol] + magnesium [cytosol] + phosphate [cytosol]

176. magnesium transport in/out via permease (no H+)
   magnesium [cytosol] <=> magnesium [extracellular space]
   Genes: S091751_RS17315 or S091751_RS17160

177. D-ribose transport out via ABC system
   ATP [cytosol] + H2O [cytosol] + D-ribose [cytosol] => ADP [cytosol] + H+ [cytosol] + phosphate [cytosol] + D-ribose [extracellular space]
   Genes: unknown genes and S091751_RS07855 and unknown gene

178. D-ribose transport via ABC system, EC 3.6.3.17
   ATP [cytosol] + H2O [cytosol] + D-ribose [extracellular space] => ADP [cytosol] + H+ [cytosol] + phosphate [cytosol] + D-ribose [cytosol]
   Genes: (S091751_RS07855 and unknown genes or S091751_RS07860

179. thiamine transport via ABC system
   ATP [cytosol] + H2O [cytosol] + Thiamin [extracellular space] => ADP [cytosol] + H+ [cytosol] + phosphate [cytosol] + Thiamin [cytosol]

180. Thiamine export via diffusion
   Thiamin [cytosol] => Thiamin [extracellular space]